Path2Models BMID000000141252: Arachidonic acid metabolism
Organism: Clostridium novyi (strain NT)
3 reactions and 2 genes.
The model assigns no subsystems; reactions are grouped by the KEGG pathway of their KEGG reaction, so a group may be only a fragment of its pathway. Arrows are two-way because the pipeline did not curate directions.

- 15(S)-HPETE(1-) + 2 glutathione ⇌ glutathione disulfide(2-) + H2O + 15(S)-HETE(1-) in the intracellular. Glutathione: 15-HPETE oxidoreductase (EC 1.11.1.9), encoded by NT01CX_RS07405.
- 2 glutathione + 5(S)-HPTE ⇌ glutathione disulfide(2-) + H2O + 5-hydroxy-6E,8Z,11Z,14Z-icosatetraenoate in the intracellular. Glutathione: 5-HPETE oxidoreductase (EC 1.11.1.9), encoded by NT01CX_RS07405.
- H2O + leukotriene D4 ⇌ leukotriene E4(1-) + glycine in the intracellular. R05055 (EC 2.3.2.-, 2.3.2.2, 3.4.13.19, 3.4.14.6), encoded by MetaCyc_GH98_364_MONOMER.

Genes: NT01CX_RS07405, MetaCyc_GH98_364_MONOMER